One subsystem of model_An gapfilled from CarveMe reactions (pramotec/GSMN_chlamy), a genome-scale metabolic model of an organism or community that the file does not name: 3 reactions.
The model file names no subsystems; reactions are grouped by the subsystem or pathway that their identifiers have in BiGG, VMH, KEGG or MetaCyc, so a group may be only a fragment of its pathway.

1. Deamino-NAD+ nucleotidohydrolase, EC 3.6.1.22, 3.6.1.9
   Deamino-NAD+ + H2O => AMP + 2 H+ + Nicotinate D-ribonucleotide  (cytosol)

2. 5'-nucleotidase, EC 3.1.3.-, 3.1.3.5
   H2O + Nicotinate D-ribonucleotide => Nicotinate D-ribonucleoside + Phosphate  (cytosol)

3. NMN synthetase, EC 2.4.2.12
   H+ + Nicotinamide + 5-Phospho-alpha-D-ribose 1-diphosphate => Nicotinamide mononucleotide + Diphosphate  (cytosol)

Subsystem: NAD Metabolism